Path2Models BMID000000142568: Glucosinolate biosynthesis
Organism: Bacillus sp. JS
3 reactions and 3 genes.
The model assigns no subsystems; reactions are grouped by the KEGG pathway of their KEGG reaction, so a group may be only a fragment of its pathway. Arrows are two-way because the pipeline did not curate directions.

1. L-Valine:2-oxoglutarate aminotransferase, EC 2.6.1.42, 2.6.1.6
   3-methyl-2-oxobutanoate + L-glutamate <=> L-valine zwitterion + 2-oxoglutarate  (intracellular)
   Genes: MY9_0240 or MY9_3967 or MY9_2426

2. L-Isoleucine:2-oxoglutarate aminotransferase, EC 2.6.1.42, 2.6.1.67
   2-oxoglutarate + L-isoleucine zwitterion <=> (S)-3-methyl-2-oxovalerate + L-glutamate  (intracellular)
   Genes: MY9_0240 or MY9_3967 or MY9_2426

3. L-Leucine:2-oxoglutarate aminotransferase, EC 2.6.1.42, 2.6.1.6, 2.6.1.67
   4-methyl-2-oxopentanoate + L-glutamate <=> L-leucine zwitterion + 2-oxoglutarate  (intracellular)
   Genes: MY9_0240 or MY9_3967 or MY9_2426

Genes: MY9_0240, MY9_3967, MY9_2426